Glycerophospholipid metabolism in Acidaminococcus sp. Marseille-P4266 (metagenomic species pangenome msp_0649)
Subsystem of Gut microbiome atlas model msp_0649, a genome-scale metabolic model of Acidaminococcus sp. Marseille-P4266 (metagenomic species pangenome msp_0649). It holds 6 reactions.
The model file names no subsystems; reactions are grouped by the subsystem or pathway that their identifiers have in BiGG, VMH, KEGG or MetaCyc, so a group may be only a fragment of its pathway.

1. CTP:choline-phosphate cytidylyltransferase (rxn01380), EC 2.7.7.15
   CTP + Phosphocholine <-> PPi + CDPcholine  (cytosol)

2. CTP:phosphatidate cytidyltransferase (rxn06043), EC 2.7.7.41
   CTP + 1,2-diacyl-sn-glycerol 3-phosphate <-> PPi + CDP-diacylglycerol  (cytosol)

3. Phsophatidyl-L-serine carboxy-lyase (rxn06090), EC 4.1.1.65
   H+ + ps_BS -> CO2 + Phosphatidylethanolamine  (cytosol)

4. Phosphatidylethanolamine 1-acylhydrolase (rxn06089), EC 3.1.1.32
   H2O + Phosphatidylethanolamine -> Carboxylic acid + H+ + L-1-Lysophosphatidylethanolamine  (cytosol)

5. sn-Glycerol-3-phosphate:NAD+ 2-oxidoreductase (rxn00611), EC 1.1.1.8, 1.1.1.94, 1.1.1.261
   NADH + H+ + Glycerone-phosphate -> NAD + Glycerol-3-phosphate  (cytosol)

6. sn-Glycerol-3-phosphate:(acceptor) 2-oxidoreductase (rxn00616), EC 1.1.99.5
   FAD + Glycerol-3-phosphate <-> Glycerone-phosphate + FADH2  (cytosol)